bsubtilis (hollowjellyfish0405/GEM-Analysis-gapseq-AlphaGEM-Zebrafish): phosphopantothenate biosynthesis III (archaebacteria)
Organism: an organism or community that the file does not name
4 reactions and 3 genes.

- Formaldehyde + 3-Methyl-2-oxobutanoate -> 2-Dehydropantoate in the cytosol. 2-dehydropantoate formaldehyde-lyase (3-methyl-2-oxobutanoate-forming) (EC 2.1.2.11), encoded by sp_P52996_P52996. KEGG R01216; MetaNetX MNXR94792.
- H2O + 5-10-Methylenetetrahydrofolate + 3-Methyl-2-oxobutanoate <-> Tetrahydrofolate + 2-Dehydropantoate in the cytosol. 5,10-Methylenetetrahydrofolate:3-methyl-2-oxobutanoate hydroxymethyltransferase (EC 2.1.2.11), encoded by sp_P52996_P52996. KEGG R01226; MetaNetX MNXR101702.
- NADP + Pantoate <-> H+ + NADPH + 2-Dehydropantoate in the cytosol. (R)-Pantoate:NADP+ 2-oxidoreductase (EC 1.1.1.169), encoded by sp_O34661_O34661. KEGG R02472; MetaNetX MNXR97779.
- ATP + beta-Alanine + (2R)-2-hydroxy-3,3-dimethyl-4-(phosphonatooxy)butanoate -> PPi + 2 H+ + AMP + 4-phosphopantothenate in the cytosol. (R)-4-phosphopantoate:beta-alanine ligase (AMP-forming) (EC 6.3.2.36), encoded by sp_P52998_P52998.